One subsystem of Path2Models BMID000000142688, a genome-scale metabolic model of Tepidanaerobacter acetatoxydans (strain DSM 21804 / JCM 16047 / Re1): 23 reactions and 24 genes.
The model assigns no subsystems; reactions are grouped by the KEGG pathway of their KEGG reaction, so a group may be only a fragment of its pathway. Arrows are two-way because the pipeline did not curate directions.

1. selenophosphate:L-seryl-tRNASec selenium transferase, EC 2.9.1.1
   H(+) + phosphate + L-selenocysteinyl-tRNA(Sec) <-> selenophosphate + L-seryl-tRNA(Sec)  (intracellular)
   Genes: TEPIRE1_19460

2. L-serine:tRNASec ligase (AMP-forming), EC 6.1.1.11
   H(+) + ATP + L-serine + tRNA(Sec) <-> diphosphate(3-) + AMP + L-seryl-tRNA(Sec)  (intracellular)
   Genes: TEPIRE1_2660

3. L-glutamate:tRNA(Glu) ligase (AMP-forming), EC 6.1.1.17, 6.1.1.24
   ATP + L-glutamate + tRNA(Glu) <-> diphosphate(3-) + AMP + L-glutamyl-tRNA(Glu)  (intracellular)
   Genes: TEPIRE1_19380

4. Glu-tRNA(Gln):L-glutamine amido-ligase(ADP-forming), EC 6.3.5.7
   H2O + ATP + L-glutamine zwitterion + L-glutamyl-tRNA(Glu) <-> 2 H(+) + ADP + L-glutamate + Gln-tRNA(Gln) + phosphate  (intracellular)
   Genes: TEPIRE1_21970 or TEPIRE1_21980 or TEPIRE1_21990

5. Asp-tRNA(Asn):L-glutamine amido-ligase (ADP-forming), EC 6.3.5.6
   H2O + ATP + L-glutamine zwitterion + L-aspartyl-tRNA(Asn) <-> 2 H(+) + ADP + L-glutamate + Asn-tRNA(Asn) + phosphate  (intracellular)
   Genes: TEPIRE1_21970 or TEPIRE1_21980 or TEPIRE1_21990

6. L-Isoleucine:tRNA(Ile) ligase (AMP-forming), EC 6.1.1.5
   H(+) + diphosphate(3-) + AMP + L-isoleucyl-tRNA(Ile) <-> L-isoleucine zwitterion + ATP + tRNA(Ile)  (intracellular)
   Genes: TEPIRE1_7600

7. L-Histidine:tRNA(His) ligase (AMP-forming), EC 6.1.1.21
   H(+) + diphosphate(3-) + AMP + L-histidyl-tRNA(His) <-> L-histidine zwitterion + ATP + tRNA(His)  (intracellular)
   Genes: TEPIRE1_22220

8. L-Phenylalanine:tRNA(Ala) ligase (AMP-forming), EC 6.1.1.20
   H(+) + diphosphate(3-) + AMP + L-phenylalanyl-tRNA(Phe) <-> ATP + tRNA(Phe) + L-phenylalanine  (intracellular)
   Genes: TEPIRE1_7500 or TEPIRE1_7510

9. L-Arginine:tRNA(Arg) ligase (AMP-forming), EC 6.1.1.19
   2 H(+) + diphosphate(3-) + AMP + Arg-tRNA(Arg) <-> ATP + L-argininium(1+) + tRNA(Arg)  (intracellular)
   Genes: TEPIRE1_28350

10. L-Cysteine:tRNA(Cys) ligase (AMP-forming), EC 6.1.1.16
   H(+) + ATP + L-cysteine zwitterion + tRNA(Cys) <-> diphosphate(3-) + AMP + L-cysteinyl-tRNA(Cys)  (intracellular)
   Genes: TEPIRE1_24960

11. glycine:tRNA(Gly) ligase (AMP-forming), EC 6.1.1.14
   H(+) + diphosphate(3-) + AMP + glycyl-tRNA(Gly) <-> glycine + ATP + tRNA(Gly)  (intracellular)
   Genes: TEPIRE1_7190

12. L-Aspartate:tRNA(Asp) ligase (AMP-forming), EC 6.1.1.12, 6.1.1.23
   ATP + L-aspartate(1-) + tRNA(Asp) <-> diphosphate(3-) + AMP + L-aspartyl-tRNA(Asn)  (intracellular)
   Genes: TEPIRE1_16270

13. L-Serine:tRNA(Ser) ligase (AMP-forming), EC 6.1.1.11
   H(+) + diphosphate(3-) + AMP + L-seryl-tRNA(Ser) <-> ATP + L-serine + tRNA(Ser)  (intracellular)
   Genes: TEPIRE1_2660

14. L-Methionine:tRNAMet ligase (AMP-forming), EC 6.1.1.10
   H(+) + diphosphate(3-) + AMP + Met-tRNA(Met) <-> ATP + L-methionine zwitterion + tRNA(Met)  (intracellular)
   Genes: TEPIRE1_810

15. L-Valine:tRNAVal ligase (AMP-forming), EC 6.1.1.9
   H(+) + diphosphate(3-) + AMP + L-valyl-tRNA(Val) <-> L-valine zwitterion + ATP + tRNA(Val)  (intracellular)
   Genes: TEPIRE1_17110

16. L-Alanine:tRNA(Ala) ligase (AMP-forming), EC 6.1.1.7
   H(+) + diphosphate(3-) + AMP + Ala-tRNA(Ala) <-> ATP + L-alanine zwitterion + tRNA(Ala)  (intracellular)
   Genes: TEPIRE1_16240

17. L-Lysine:tRNALys ligase (AMP-forming), EC 6.1.1.6
   H(+) + ATP + L-lysinium(1+) + MNXM95609 <-> diphosphate(3-) + AMP + L-lysyl-tRNA(Lys)  (intracellular)
   Genes: TEPIRE1_2600

18. L-Leucine:tRNA(Leu) ligase (AMP-forming), EC 6.1.1.4
   H(+) + diphosphate(3-) + AMP + Leu-tRNA(Leu) <-> L-leucine zwitterion + ATP + tRNA(Leu)  (intracellular)
   Genes: TEPIRE1_17190

19. L-Threonine:tRNA(Thr) ligase (AMP-forming), EC 6.1.1.3
   H(+) + diphosphate(3-) + AMP + L-threonyl-tRNA(Thr) <-> L-threonine zwitterion + ATP + tRNA(Thr)  (intracellular)
   Genes: TEPIRE1_7430

20. L-Tryptophan -tRNA(Trp) ligase (AMP-forming), EC 6.1.1.2
   H(+) + diphosphate(3-) + AMP + L-tryptophyl-tRNA(Trp) <-> ATP + tRNA(Trp) + L-tryptophan zwitterion  (intracellular)
   Genes: TEPIRE1_15480

21. L-Tyrosine:tRNA(Tyr) ligase (AMP-forming), EC 6.1.1.1
   H(+) + diphosphate(3-) + AMP + L-tyrosyl-tRNA(Tyr) <-> ATP + L-tyrosine zwitterion + tRNA(Tyr)  (intracellular)
   Genes: TEPIRE1_23760

22. L-proline:tRNA(Pro) ligase (AMP-forming), EC 6.1.1.15
   H(+) + diphosphate(3-) + AMP + L-prolyl-tRNA(Pro) <-> L-proline + ATP + tRNA(Pro)  (intracellular)
   Genes: TEPIRE1_14340

23. 10-Formyltetrahydrofolate:L-methionyl-tRNA N-formyltransferase, EC 2.1.2.9
   (6S)-5,6,7,8-tetrahydrofolate + N-formylmethionyl-tRNA(fMet) <-> 10-formyltetrahydrofolate(2-) + Met-tRNA(Met)  (intracellular)
   Genes: TEPIRE1_16710

Genes: TEPIRE1_19460, TEPIRE1_16710, TEPIRE1_19380, TEPIRE1_7600, TEPIRE1_22220, TEPIRE1_7500, TEPIRE1_7510, TEPIRE1_28350, TEPIRE1_24960, TEPIRE1_7190, TEPIRE1_16270, TEPIRE1_2660, TEPIRE1_810, TEPIRE1_17110, TEPIRE1_16240, TEPIRE1_2600, TEPIRE1_17190, TEPIRE1_7430, TEPIRE1_15480, TEPIRE1_23760, TEPIRE1_14340, TEPIRE1_21970, TEPIRE1_21980, TEPIRE1_21990

Subsystem: Aminoacyl-tRNA biosynthesis